# Cardiolipin Biosynthesis CL(i-12:0/14:0/21:0/i-22:0) (SMP0231048)

Organism: Homo sapiens
Category: Metabolite Pathway / Metabolic

## Description
Cardiolipin (CL) is an important component of the inner mitochondrial membrane where it constitutes about 20% of the total lipid composition. It is essential for the optimal function of numerous enzymes that are involved in mitochondrial energy metabolism (Wikipedia). Cardiolipin biosynthesis occurs mainly in the mitochondria, but there also exists an alternative synthesis route for CDP-diacylglycerol that takes place in the endoplasmic reticulum. This second route may supplement this pathway. All membrane-localized enzymes are coloured dark green in the image. First, dihydroxyacetone phosphate (or glycerone phosphate) from glycolysis is used by the cytosolic enzyme glycerol-3-phosphate dehydrogenase [NAD(+)] to synthesize sn-glycerol 3-phosphate. Second, the mitochondrial outer membrane enzyme glycerol-3-phosphate acyltransferase esterifies an acyl-group to the sn-1 position of sn-glycerol 3-phosphate to form 1-acyl-sn-glycerol 3-phosphate (lysophosphatidic acid or LPA). Third, the enzyme 1-acyl-sn-glycerol-3-phosphate acyltransferase converts LPA into phosphatidic acid (PA or 1,2-diacyl-sn-glycerol 3-phosphate) by esterifying an acyl-group to the sn-2 position of the glycerol backbone. PA is then transferred to the inner mitochondrial membrane to continue cardiolipin synthesis. Fourth, magnesium-dependent phosphatidate cytidylyltransferase catalyzes the conversion of PA into CDP-diacylglycerol. Fifth, CDP-diacylglycerol--glycerol-3-phosphate 3-phosphatidyltransferase synthesizes phosphatidylglycerophosphate (PGP). Sixth, phosphatidylglycerophosphatase and protein-tyrosine phosphatase dephosphorylates PGP to form phosphatidylglycerol (PG). Last, cardiolipin synthase catalyzes the synthesis of cardiolipin by transferring a phosphatidyl group from a second CDP-diacylglycerol to PG. It requires a divalent metal cation cofactor.

## Proteins
Glycerol-3-phosphate dehydrogenase [NAD(+)], cytoplasmic (GPD1, P21695); 1-Acyl-sn-glycerol-3-phosphate acyltransferase epsilon (AGPAT5, Q9NUQ2); Phosphatidate cytidylyltransferase 2 (CDS2, O95674); CDP-diacylglycerol--glycerol-3-phosphate 3-phosphatidyltransferase, mitochondrial (PGS1, Q32NB8); Phosphatidylglycerophosphatase and protein-tyrosine phosphatase 1 (PTPMT1, Q8WUK0); Cardiolipin synthase (CRLS1, Q9UJA2); Glycerol-3-phosphate acyltransferase

## Genes in the diagram
GPAM

## Metabolites
Coenzyme A; Cytidine monophosphate; Cytidine triphosphate; Dihydroxyacetone phosphate; Glycerol 3-phosphate; Hydrogen Ion; Isododecanoyl-CoA; LysoPA(i-12:0/0:0); NAD; NADH; PG(16:0/16:0); Phosphate; Pyrophosphate; Tetradecanoyl-CoA ; Water

## Reactions among these elements
1. Dihydroxyacetone phosphate + NADH => Glycerol 3-phosphate + NAD; enzyme: Glycerol-3-phosphate dehydrogenase [NAD(+)], cytoplasmic (GPD1)
2. Isododecanoyl-CoA + Glycerol 3-phosphate => Coenzyme A + LysoPA(i-12:0/0:0); enzyme: Glycerol-3-phosphate acyltransferase (GPAM)

## References
PMID 16678169, PMID 21173190, PMID 22409430, PMID 18238778, PMID 16460752, PMID 24549054, PMID 7772607, PMID 14702039, PMID 17974005